# Ubiquinone and other terpenoid-quinone biosynthesis - Staphylococcus aureus subsp. aureus ST228/18341 (MRSA)
KEGG pathway saux00130
Organism: Staphylococcus aureus subsp. aureus ST228/18341 (MRSA) (Prokaryotes > Bacteria > Bacilli > Staphylococcus)
The steps and any description are KEGG's general ones. This genome's genes are matched to them by orthology.
Class: Metabolism > Metabolism of cofactors and vitamins

[Menaquinone biosynthesis, chorismate (+ polyprenyl-PP) => menaquinol (module M00116, partly present)]
Step 1: Chorismate <=> Isochorismate (R01717, EC 5.4.4.2). Catalysed by menaquinone-specific isochorismate synthase: SAI6T6_1007340.
Step 2: Isochorismate => 2-Succinyl-5-enolpyruvyl-6-hydroxy-3-cyclohexene-1-carboxylate. Isochorismate + 2-Oxoglutarate <=> 2-Succinyl-5-enolpyruvyl-6-hydroxy-3-cyclohexene-1-carboxylate + CO2 (R08165, EC 2.2.1.9). Catalysed by 2-succinyl-5-enolpyruvyl-6-hydroxy-3-cyclohexene-1-carboxylate synthase: menD (SAI6T6_1007350).
Step 3: 2-Succinyl-5-enolpyruvyl-6-hydroxy-3-cyclohexene-1-carboxylate => (1R,6R)-6-Hydroxy-2-succinylcyclohexa-2,4-diene-1-carboxylate. 2-Succinyl-5-enolpyruvyl-6-hydroxy-3-cyclohexene-1-carboxylate <=> (1R,6R)-6-Hydroxy-2-succinylcyclohexa-2,4-diene-1-carboxylate + Pyruvate (R08166, EC 4.2.99.20). Catalysed by 2-succinyl-6-hydroxy-2,4-cyclohexadiene-1-carboxylate synthase: SAI6T6_1007360.
Step 4: (1R,6R)-6-Hydroxy-2-succinylcyclohexa-2,4-diene-1-carboxylate => 2-Succinylbenzoate. 2-Succinylbenzoate + H2O <=> (1R,6R)-6-Hydroxy-2-succinylcyclohexa-2,4-diene-1-carboxylate (R04031, EC 4.2.1.113). Catalysed by o-succinylbenzoate synthase: menC (SAI6T6_1013130).
Step 5: 2-Succinylbenzoate => 2-Succinylbenzoyl-CoA. ATP + 2-Succinylbenzoate + CoA <=> AMP + Diphosphate + 2-Succinylbenzoyl-CoA (R04030, EC 6.2.1.26). Catalysed by o-succinylbenzoate---CoA ligase: menE (SAI6T6_1013140).
Step 6: 2-Succinylbenzoyl-CoA <=> 1,4-Dihydroxy-2-naphthoyl-CoA. 2-Succinylbenzoyl-CoA <=> 1,4-Dihydroxy-2-naphthoyl-CoA + H2O (R07263, EC 4.1.3.36). Catalysed by naphthoate synthase: menB (SAI6T6_1007370).
Step 7: 1,4-Dihydroxy-2-naphthoyl-CoA => 1,4-Dihydroxy-2-naphthoate. Reaction R07262. No gene is listed for this step.
Step 8: 1,4-Dihydroxy-2-naphthoate + all-trans-Polyprenyl diphosphate => Demethylmenaquinol. all-trans-Polyprenyl diphosphate + 1,4-Dihydroxy-2-naphthoate <=> Demethylmenaquinol + Diphosphate + CO2 (R10757, EC 2.5.1.74). Catalysed by 1,4-dihydroxy-2-naphthoate polyprenyltransferase: SAI6T6_1007330.
Step 9: Demethylmenaquinol => Menaquinol. Demethylmenaquinol + S-Adenosyl-L-methionine <=> Menaquinol + S-Adenosyl-L-homocysteine (R09736, EC 2.1.1.163). Catalysed by demethylmenaquinone methyltransferase / 2-methoxy-6-polyprenyl-1,4-benzoquinol methylase: ubiE (SAI6T6_1010610).

[Further reactions]
2-Methoxy-6-all-trans-polyprenyl-1,4-benzoquinol => 5-Methoxy-2-methyl-3-(all-trans-polyprenyl)benzene-1,4-diol. S-Adenosyl-L-methionine + 2-Methoxy-6-all-trans-polyprenyl-1,4-benzoquinol <=> S-Adenosyl-L-homocysteine + 5-Methoxy-2-methyl-3-(all-trans-polyprenyl)benzene-1,4-diol (R09737, EC 2.1.1.201). Catalysed by demethylmenaquinone methyltransferase / 2-methoxy-6-polyprenyl-1,4-benzoquinol methylase: ubiE.
2-Polyprenyl-6-methoxy-1,4-benzoquinone + S-Adenosyl-L-methionine <=> 2-Polyprenyl-3-methyl-6-methoxy-1,4-benzoquinone + S-Adenosyl-L-homocysteine (R08774). Catalysed by demethylmenaquinone methyltransferase / 2-methoxy-6-polyprenyl-1,4-benzoquinol methylase: ubiE.
